Cardiolipin Biosynthesis CL(14:0/i-16:0/a-21:0/i-21:0) (SMP0203709)

Organism: Homo sapiens
Category: Metabolite Pathway / Metabolic

Summary:
Cardiolipin (CL) is an important component of the inner mitochondrial membrane where it constitutes about 20% of the total lipid composition. It is essential for the optimal function of numerous enzymes that are involved in mitochondrial energy metabolism (Wikipedia). Cardiolipin biosynthesis occurs mainly in the mitochondria, but there also exists an alternative synthesis route for CDP-diacylglycerol that takes place in the endoplasmic reticulum. This second route may supplement this pathway. All membrane-localized enzymes are coloured dark green in the image. First, dihydroxyacetone phosphate (or glycerone phosphate) from glycolysis is used by the cytosolic enzyme glycerol-3-phosphate dehydrogenase [NAD(+)] to synthesize sn-glycerol 3-phosphate. Second, the mitochondrial outer membrane enzyme glycerol-3-phosphate acyltransferase esterifies an acyl-group to the sn-1 position of sn-glycerol 3-phosphate to form 1-acyl-sn-glycerol 3-phosphate (lysophosphatidic acid or LPA). Third, the enzyme 1-acyl-sn-glycerol-3-phosphate acyltransferase converts LPA into phosphatidic acid (PA or 1,2-diacyl-sn-glycerol 3-phosphate) by esterifying an acyl-group to the sn-2 position of the glycerol backbone. PA is then transferred to the inner mitochondrial membrane to continue cardiolipin synthesis. Fourth, magnesium-dependent phosphatidate cytidylyltransferase catalyzes the conversion of PA into CDP-diacylglycerol. Fifth, CDP-diacylglycerol--glycerol-3-phosphate 3-phosphatidyltransferase synthesizes phosphatidylglycerophosphate (PGP). Sixth, phosphatidylglycerophosphatase and protein-tyrosine phosphatase dephosphorylates PGP to form phosphatidylglycerol (PG). Last, cardiolipin synthase catalyzes the synthesis of cardiolipin by transferring a phosphatidyl group from a second CDP-diacylglycerol to PG. It requires a divalent metal cation cofactor.

Reactions among these elements:
1. Dihydroxyacetone phosphate + NADH => Glycerol 3-phosphate + NAD; catalyst: Glycerol-3-phosphate dehydrogenase [NAD(+)], cytoplasmic (GPD1)
2. Tetradecanoyl-CoA  + Glycerol 3-phosphate => Coenzyme A + LysoPA(14:0/0:0); catalyst: Glycerol-3-phosphate acyltransferase (GPAM), glycerol-3-phosphate acyltransferase

Proteins:
Glycerol-3-phosphate dehydrogenase [NAD(+)], cytoplasmic (GPD1, P21695); 1-Acyl-sn-glycerol-3-phosphate acyltransferase epsilon (AGPAT5, Q9NUQ2); Phosphatidate cytidylyltransferase 2 (CDS2, O95674); CDP-diacylglycerol--glycerol-3-phosphate 3-phosphatidyltransferase, mitochondrial (PGS1, Q32NB8); Phosphatidylglycerophosphatase and protein-tyrosine phosphatase 1 (PTPMT1, Q8WUK0); Cardiolipin synthase (CRLS1, Q9UJA2); Glycerol-3-phosphate acyltransferase

Genes in the diagram:
GPAM

Metabolites:
CDP-DG(a-21:0/i-21:0); Coenzyme A; Cytidine monophosphate; Cytidine triphosphate; Dihydroxyacetone phosphate; Glycerol 3-phosphate; Hydrogen Ion; Isohexadecanoyl-CoA; LysoPA(14:0/0:0); NAD; NADH; PG(16:0/16:0); Phosphate; Pyrophosphate; Tetradecanoyl-CoA ; Water

References:
PMID 16678169, PMID 21173190, PMID 22409430, PMID 16460752, PMID 24549054, PMID 7772607, PMID 14702039, PMID 17974005